888817.3 (emmamglass/ProbioticsAndWomensHealth): Folate biosynthesis
Organism: Streptococcus sanguinis SK405
12 reactions and 9 genes.
The model file names no subsystems; reactions are grouped by the subsystem or pathway that their identifiers have in BiGG, VMH, KEGG or MetaCyc, so a group may be only a fragment of its pathway.
Identifiers like ssa:SSA_0199 are KEGG genes, often of other species, which seem to stand in for this genome's matching genes.

- H2O + GTP => Formamidopyrimidine nucleoside triphosphate + H+ in the cytosol. Gtp 8,9-Hydrolase (EC 3.5.4.16), encoded by ssa:SSA_0199 or fva:FV113G1_34140.
- H2O + Formamidopyrimidine nucleoside triphosphate <=> Formate + 2,5-Diaminopyrimidine nucleoside triphosphate + H+ in the cytosol. Formamidopyrimidine Nucleoside Triphosphate Amidohydrolase (EC 3.5.4.16), encoded by ssa:SSA_0199 or fva:FV113G1_34140.
- 2,5-Diaminopyrimidine nucleoside triphosphate <=> 2,5-Diamino-6-(5'-triphosphoryl-3',4'-trihydroxy-2'-oxopentyl)- amino-4-oxopyrimidine in the cytosol. 2,5-Diaminopyrimidine Nucleoside Triphosphate Mutase (EC 3.5.4.16), encoded by ssa:SSA_0199 or fva:FV113G1_34140.
- 2,5-Diamino-6-(5'-triphosphoryl-3',4'-trihydroxy-2'-oxopentyl)- amino-4-oxopyrimidine => 7,8-Dihydroneopterin 3'-triphosphate + H2O in the cytosol. 2-Amino-4-Hydroxy-6-(Erythro-1,2,3-Trihydroxypropyl) Dihydropteridine Triphosphate Hydrolase (EC 3.5.4.16), encoded by ssa:SSA_0199 or fva:FV113G1_34140.
- H2O + 7,8-Dihydroneopterin 3'-triphosphate => Dihydroneopterin phosphate + PPi + H+ in the cytosol. Dihydroneopterin triphosphate pyrophosphatase (EC 3.6.1.-, 3.6.1.67), encoded by mro:MROS_2603 or ssa:SSA_0854.
- Dihydroneopterin <=> Glycolaldehyde + 6-hydroxymethyl dihydropterin in the cytosol. Dihydroneopterin Aldolase (EC 4.1.2.25), encoded by ssa:SSA_0200.
- 6-hydroxymethyl dihydropterin + ABEE <=> H2O + Dihydropteroate in the cytosol. 2-Amino-4-hydroxy-6-hydroxymethyl-7,8-dihydropteridine:4- (EC 2.5.1.15), encoded by ssa:SSA_0197.
- Dihydropteroate + ATP + L-Glutamate => ADP + Phosphate + H+ + Dihydrofolate in the cytosol. 7,8-dihydrofolate synthetase (EC 6.3.2.12, 6.3.2.17), encoded by ssa:SSA_2237 or ssa:SSA_0198.
- ATP + 6-hydroxymethyl dihydropterin <=> AMP + 2 H+ + 2-Amino-4-hydroxy-6-hydroxymethyl-7-8-dihydropteridinediphosphate in the cytosol. 2-amino-4-hydroxy-6-hydroxymethyldihydropteridine diphosphokinase (EC 2.7.6.3), encoded by ssa:SSA_0200.
- ABEE + 2-Amino-4-hydroxy-6-hydroxymethyl-7-8-dihydropteridinediphosphate => PPi + Dihydropteroate in the cytosol. (2-amino-4-hydroxy-7,8-dihydropteridin-6-yl)methyl-diphosphate:4-aminobenzoate 2-amino-4-hydroxydihydropteridine-6-methenyltransferase (EC 2.5.1.15), encoded by ssa:SSA_0197.
- L-Glutamine + Chorismate <=> ADC + L-Glutamate in the cytosol. Aminodeoxychorismate Synthase (EC 2.6.1.85), encoded by ssa:SSA_0413.
- ADC => Pyruvate + H+ + ABEE in the cytosol. Aminodeoxychorismate Lyase (EC 4.1.3.38), encoded by ssa:SSA_0413.

Genes: ssa:SSA_0199, fva:FV113G1_34140, ssa:SSA_2237, ssa:SSA_0198, mro:MROS_2603, ssa:SSA_0854, ssa:SSA_0197, ssa:SSA_0200, ssa:SSA_0413